Tryptophan metabolism in an organism or community that the file does not name
Subsystem of workspaceWorkingMsiModel25Aug (franciscozorrilla/Chalmers-iGEM2018), a genome-scale metabolic model of an organism or community that the file does not name. It holds 8 reactions.

reaction | equation | compartment | EC | gene rule | PMID
HMR_4250 | m00629c → m02040c + m02822c | several | - | - | -
HMR_3164 | m01622m + m02040c → m00173m | several | 4.2.1.17 | - | -
HMR_3166 | m00173m + m02552c → m01255c + m02039c + m02553c | several | 1.1.1.211, 1.1.1.35 | - | -
HMR_8566 | m02039c + m02460c + m02555c + m02630c → m01161c + m02040c + m02554c | several | 1.14.14.1 | - | -
HMR_8563 | m02040c + m02168c + m02552c → m02039c + m02169c + m02553c | several | 1.2.1.3, 1.2.1.4, 1.2.1.5 | - | -
HMR_8091 | m00788c → m00786c + m01596c | several | 4.1.1.28 | - | -
HMR_8092 | m00786c + m02630c → m00949c + m02041c + m02578c | several | 1.4.3.4 | - | -
HMR_8564 | m01306c + m02319c → m00926c + m01974c | several | 2.6.1.7 | - | -